Biosynthesis of secondary metabolites - Talaromyces marneffei (part 2 of 3)
KEGG pathway tmf01110
Organism: Talaromyces marneffei (Eukaryotes > Fungi > Ascomycetes > Eurotiomycetes)
Projected from a reference pathway through KEGG orthologs, so not all of it need apply to this organism.

[Pantothenate biosynthesis, valine/L-aspartate => pantothenate (module M00119, partly present)]
4) New starting compound: L-Aspartate <=> beta-Alanine. L-Aspartate <=> beta-Alanine + CO2 (R00489, EC 4.1.1.15). Catalysed by glutamate decarboxylase: EYB26_000800, EYB26_002554, EYB26_007214.
5) (R)-Pantoate + beta-Alanine <=> Pantothenate. ATP + (R)-Pantoate + beta-Alanine <=> AMP + Diphosphate + Pantothenate (R02473, EC 6.3.2.1). Catalysed by pantoate--beta-alanine ligase: EYB26_001813.

[Ornithine-ammonia cycle (module M00978, partly present)]
1) Ammonia <=> L-Glutamine. ATP + L-Glutamate + Ammonia <=> ADP + Orthophosphate + L-Glutamine (R00253, EC 6.3.1.2). Catalysed by glutamine synthetase: EYB26_000557, EYB26_004113, EYB26_007471.
2) L-Glutamine <=> Carbamoyl phosphate. 2 ATP + L-Glutamine + HCO3- + H2O <=> 2 ADP + Orthophosphate + L-Glutamate + Carbamoyl phosphate (R00575, EC 6.3.5.5). Catalysed by carbamoyl-phosphate synthase large subunit: EYB26_007678; carbamoyl-phosphate synthase / aspartate carbamoyltransferase: EYB26_008391.
3) Carbamoyl phosphate <=> L-Citrulline. Carbamoyl phosphate + L-Ornithine <=> Orthophosphate + L-Citrulline (R01398, EC 2.1.3.3). Catalysed by ornithine carbamoyltransferase: EYB26_001167.
4) L-Citrulline <=> N-(L-Arginino)succinate. ATP + L-Citrulline + L-Aspartate <=> AMP + Diphosphate + N-(L-Arginino)succinate (R01954, EC 6.3.4.5). Catalysed by argininosuccinate synthase: EYB26_007446.
5) N-(L-Arginino)succinate <=> L-Arginine. N-(L-Arginino)succinate <=> Fumarate + L-Arginine (R01086, EC 4.3.2.1). Catalysed by argininosuccinate lyase: EYB26_009906.
6) L-Arginine <=> CO2 + Ammonia. Reaction R13308. No gene is listed for this step.

[Further reactions]
- Cycloartenol <=> 24-Methylidenecycloartanol. Cycloartenol + S-Adenosyl-L-methionine <=> 24-Methylidenecycloartanol + S-Adenosyl-L-homocysteine (R07481, EC 2.1.1.41). Catalysed by sterol 24-C-methyltransferase: EYB26_009195.
- Obtusifoliol <=> 4alpha-Methyl-5alpha-ergosta-8,14,24(28)-trien-3beta-ol. Obtusifoliol + 3 [Reduced NADPH---hemoprotein reductase] + 3 Oxygen <=> 4alpha-Methyl-5alpha-ergosta-8,14,24(28)-trien-3beta-ol + Formate + 3 [Oxidized NADPH---hemoprotein reductase] + 4 H2O (R05731, EC 1.14.14.154). Catalysed by sterol 14alpha-demethylase: EYB26_005602.
- 4alpha-Methyl-5alpha-ergosta-8,14,24(28)-trien-3beta-ol <=> 4alpha-Methylfecosterol. 4alpha-Methyl-5alpha-ergosta-8,14,24(28)-trien-3beta-ol + NADPH + H+ <=> 4alpha-Methylfecosterol + NADP+ (R07483, EC 1.3.1.70). Catalysed by Delta14-sterol reductase: EYB26_000911.
- Delta7-Avenasterol <=> 5-Dehydroavenasterol. Delta7-Avenasterol + 2 Ferrocytochrome b5 + Oxygen + 2 H+ <=> 5-Dehydroavenasterol + 2 Ferricytochrome b5 + 2 H2O (R07486, EC 1.14.19.20). Catalysed by Delta7-sterol 5-desaturase: EYB26_007177, EYB26_009632.
- (1'S,5'S)-Averufin <=> 1'-Hydroxyversicolorone. (1'S,5'S)-Averufin + NADPH + H+ + Oxygen <=> 1'-Hydroxyversicolorone + NADP+ + H2O (R10476). Catalysed by averufin monooxygenase: EYB26_002533.
- 3-Oxo-OPC8-CoA <=> OPC6-CoA. OPC6-CoA + Acetyl-CoA <=> CoA + 3-Oxo-OPC8-CoA (R07891, EC 2.3.1.16). Catalysed by acetyl-CoA acyltransferase 1: EYB26_005337, EYB26_005535, EYB26_008210.
- 3-Oxo-OPC6-CoA <=> OPC4-CoA. OPC4-CoA + Acetyl-CoA <=> CoA + 3-Oxo-OPC6-CoA (R07895, EC 2.3.1.16). Catalysed by acetyl-CoA acyltransferase 1: EYB26_005337, EYB26_005535, EYB26_008210.
- 3-Oxo-OPC4-CoA <=> (+)-7-Isojasmonic acid CoA. (+)-7-Isojasmonic acid CoA + Acetyl-CoA <=> CoA + 3-Oxo-OPC4-CoA (R07899, EC 2.3.1.16). Catalysed by acetyl-CoA acyltransferase 1: EYB26_005337, EYB26_005535, EYB26_008210.
- L-Phenylalanine <=> trans-Cinnamate. L-Phenylalanine <=> trans-Cinnamate + Ammonia (R00697, EC 4.3.1.24). Catalysed by phenylalanine ammonia-lyase: EYB26_001823, EYB26_006196.
- 4-Hydroxybenzoate + all-trans-Polyprenyl diphosphate <=> 4-Hydroxy-3-polyprenylbenzoate. all-trans-Polyprenyl diphosphate + 4-Hydroxybenzoate <=> 4-Hydroxy-3-polyprenylbenzoate + Diphosphate (R05000, EC 2.5.1.39). Catalysed by 4-hydroxybenzoate polyprenyltransferase: EYB26_008512.
- 2-Methoxy-6-all-trans-polyprenyl-1,4-benzoquinol <=> 5-Methoxy-2-methyl-3-(all-trans-polyprenyl)benzene-1,4-diol. S-Adenosyl-L-methionine + 2-Methoxy-6-all-trans-polyprenyl-1,4-benzoquinol <=> S-Adenosyl-L-homocysteine + 5-Methoxy-2-methyl-3-(all-trans-polyprenyl)benzene-1,4-diol (R09737, EC 2.1.1.201). Catalysed by 2-methoxy-6-polyprenyl-1,4-benzoquinol methylase: EYB26_005828.
- 5-Methoxy-2-methyl-3-(all-trans-polyprenyl)benzene-1,4-diol <=> 3-Demethylubiquinol. 5-Methoxy-2-methyl-3-(all-trans-polyprenyl)benzene-1,4-diol + Reduced acceptor + Oxygen <=> 3-Demethylubiquinol + Acceptor + H2O (R12067, EC 1.14.99.60). Catalysed by 3-demethoxyubiquinol 3-hydroxylase: EYB26_005011.
- D-Fructose 6-phosphate <=> D-Mannose 6-phosphate. D-Mannose 6-phosphate <=> D-Fructose 6-phosphate (R00772, EC 5.3.1.8). Catalysed by mannose-6-phosphate isomerase: EYB26_002912, EYB26_007976.
- D-Mannose 6-phosphate <=> D-Mannose 1-phosphate (R01818, EC 5.4.2.8). Catalysed by phosphomannomutase: EYB26_008751; phosphomannomutase: EYB26_003392.
- D-Mannose 1-phosphate <=> GDP-mannose. GTP + D-Mannose 1-phosphate <=> Diphosphate + GDP-mannose (R00885, EC 2.7.7.13). Catalysed by mannose-1-phosphate guanylyltransferase: EYB26_001682, EYB26_005369.
- L-Methionine <=> S-Adenosyl-L-methionine. Orthophosphate + Diphosphate + S-Adenosyl-L-methionine <=> ATP + L-Methionine + H2O (R00177, EC 2.5.1.6). Catalysed by S-adenosylmethionine synthetase: EYB26_003103.
- L-Tryptophan <=> Tryptamine. L-Tryptophan <=> Tryptamine + CO2 (R00685, EC 4.1.1.105, 4.1.1.28). Catalysed by aromatic-L-amino-acid/L-tryptophan decarboxylase: EYB26_009175.
- Amylose <=> Starch (R02110, EC 2.4.1.18). Catalysed by 1,4-alpha-glucan branching enzyme: EYB26_005484.
- 4'-Apo-beta,psi-caroten-4'-al <=> Neurosporaxanthin. 4'-Apo-beta,psi-caroten-4'-al + NAD+ + H2O <=> Neurosporaxanthin + NADH + H+ (R09783, EC 1.2.1.82). Catalysed by beta-apo-4'-carotenal oxygenase: EYB26_004096, EYB26_004953.
- L-Arogenate <=> L-Phenylalanine. L-Arogenate <=> L-Phenylalanine + H2O + CO2 (R00691, EC 4.2.1.51). Catalysed by prephenate dehydratase: EYB26_004693.
- O-Acetyl-L-serine + Hydrogen sulfide <=> L-Cysteine. O-Acetyl-L-serine + Hydrogen sulfide <=> L-Cysteine + Acetate (R00897, EC 2.5.1.47). Catalysed by cysteine synthase: EYB26_004179, EYB26_007814; O-acetylhomoserine/O-acetylserine sulfhydrylase: EYB26_003705, EYB26_005016, EYB26_007008, EYB26_009893.
- 3-Dehydroshikimate <=> 3,4-Dihydroxybenzoate. 3-Dehydroshikimate <=> 3,4-Dihydroxybenzoate + H2O (R01627, EC 4.2.1.118). Catalysed by 3-dehydroshikimate dehydratase: EYB26_002339.
- L-Histidine => Hercynine. L-Histidine + 3 S-Adenosyl-L-methionine + H+ <=> Hercynine + 3 S-Adenosyl-L-homocysteine (R01169, EC 2.1.1.44). Catalysed by L-histidine Nalpha-methyltransferase / hercynylcysteine S-oxide synthase: EYB26_002139.
- trans,trans-Farnesyl diphosphate <=> ditrans,polycis-Polyprenyl diphosphate. trans,trans-Farnesyl diphosphate + n Isopentenyl diphosphate <=> ditrans,polycis-Polyprenyl diphosphate + n Diphosphate (R05556, EC 2.5.1.87). Catalysed by ditrans,polycis-polyprenyl diphosphate synthase: EYB26_005355; dehydrodolichyl diphosphate syntase complex subunit NUS1: EYB26_007614.
- trans,trans-Farnesyl diphosphate <=> all-trans-Hexaprenyl diphosphate. trans,trans-Farnesyl diphosphate + 3 Isopentenyl diphosphate <=> all-trans-Hexaprenyl diphosphate + 3 Diphosphate (R09245, EC 2.5.1.83). Catalysed by hexaprenyl diphosphate synthase: EYB26_009001.
- trans,trans-Farnesyl diphosphate <=> S-Farnesyl protein. trans,trans-Farnesyl diphosphate + Protein-cysteine <=> S-Farnesyl protein + Diphosphate (R09844, EC 2.5.1.58). Catalysed by protein farnesyltransferase subunit beta: EYB26_005237; protein farnesyltransferase/geranylgeranyltransferase type-1 subunit alpha: EYB26_007109.
- S-Farnesyl protein <=> Protein C-terminal S-farnesyl-L-cysteine. S-Farnesyl protein + H2O <=> Protein C-terminal S-farnesyl-L-cysteine + Peptide (R09845, EC 3.4.24.84). Catalysed by STE24 endopeptidase: EYB26_007134; intramembrane prenyl-peptidase: EYB26_009656.
- Protein C-terminal S-farnesyl-L-cysteine <=> Protein C-terminal S-farnesyl-L-cysteine methyl ester. S-Adenosyl-L-methionine + Protein C-terminal S-farnesyl-L-cysteine <=> S-Adenosyl-L-homocysteine + Protein C-terminal S-farnesyl-L-cysteine methyl ester (R04496, EC 2.1.1.100). Catalysed by protein-S-isoprenylcysteine O-methyltransferase: EYB26_005728.
- Farnesylcysteine <=> 2-trans,6-trans-Farnesal. Farnesylcysteine + Oxygen + H2O <=> 2-trans,6-trans-Farnesal + L-Cysteine + Hydrogen peroxide (R09562, EC 1.8.3.5, 1.8.3.6). Catalysed by prenylcysteine oxidase / farnesylcysteine lyase: EYB26_003263.
- Lanosterol <=> 4,4-Dimethyl-5alpha-cholesta-8,14,24-trien-3beta-ol. Lanosterol + 6 Reduced ferredoxin + 6 H+ + 3 Oxygen <=> 4,4-Dimethyl-5alpha-cholesta-8,14,24-trien-3beta-ol + Formate + 6 Oxidized ferredoxin + 4 H2O (R12323, EC 1.14.15.36). Catalysed by sterol 14alpha-demethylase: EYB26_005602.
- Acyl-carrier protein + Malonyl-CoA <=> Malonyl-[acyl-carrier protein]. Malonyl-CoA + Acyl-carrier protein <=> CoA + Malonyl-[acyl-carrier protein] (R01626, EC 2.3.1.39). Catalysed by [acyl-carrier-protein] S-malonyltransferase: EYB26_001295.
- Acetyl-CoA + Oxaloacetate <=> Citrate. ATP + Citrate + CoA <=> ADP + Orthophosphate + Acetyl-CoA + Oxaloacetate (R00352, EC 2.3.3.8). Catalysed by ATP citrate (pro-S)-lyase: EYB26_002041, EYB26_002042.
- Acetyl-CoA <=> Malonyl-CoA. ATP + Acetyl-CoA + HCO3- <=> ADP + Orthophosphate + Malonyl-CoA (R00742, EC 6.4.1.2). Catalysed by acetyl-CoA carboxylase / biotin carboxylase 1: EYB26_005751.
- Acetaldehyde <=> Acetate. Acetaldehyde + NAD+ + H2O <=> Acetate + NADH + H+ (R00710, EC 1.2.1.3). Catalysed by aldehyde dehydrogenase (NAD+): EYB26_002486, EYB26_006096, EYB26_006542, EYB26_008367, EYB26_008793, EYB26_009846.
- Acetate <=> Acetyl-CoA. ATP + Acetate + CoA <=> AMP + Diphosphate + Acetyl-CoA (R00235, EC 6.2.1.1). Catalysed by acetyl-CoA synthetase: EYB26_005323.
- Propanoyl-CoA + Acetyl-CoA <=> 2-Methylacetoacetyl-CoA. Propanoyl-CoA + Acetyl-CoA <=> CoA + 2-Methylacetoacetyl-CoA (R00927, EC 2.3.1.16). Catalysed by acetyl-CoA acyltransferase 1: EYB26_005337, EYB26_005535, EYB26_008210.
- cis-beta-D-Glucosyl-2-hydroxycinnamate <=> cis-2-Hydroxycinnamate. cis-beta-D-Glucosyl-2-hydroxycinnamate + H2O <=> cis-2-Hydroxycinnamate + D-Glucose (R04998, EC 3.2.1.21). Catalysed by beta-glucosidase: EYB26_006071, EYB26_007968; beta-glucosidase: EYB26_000903, EYB26_002102, EYB26_002210, EYB26_002647, EYB26_004290, EYB26_006672, EYB26_007058, EYB26_009962.
- Very-long-chain acyl-CoA + Malonyl-CoA <=> Very-long-chain 3-oxoacyl-CoA. Very-long-chain acyl-CoA + Malonyl-CoA <=> Very-long-chain 3-oxoacyl-CoA + CO2 + CoA (R10825, EC 2.3.1.199). Catalysed by fatty acid elongase 3: EYB26_000036, EYB26_004131.
- Malonyl-CoA <=> Dodecanoyl-[acyl-carrier protein]. Malonyl-CoA + Acetyl-CoA <=> Dodecanoyl-[acyl-carrier protein] (R11671). Catalysed by 3-oxoacyl-[acyl-carrier protein] reductase: EYB26_000516, EYB26_002721, EYB26_003029, EYB26_004247, EYB26_007596; [acyl-carrier-protein] S-malonyltransferase: EYB26_001295.
- 4-Hydroxybenzoate + all-trans-Nonaprenyl diphosphate <=> 3-Nonaprenyl-4-hydroxybenzoate. all-trans-Nonaprenyl diphosphate + 4-Hydroxybenzoate <=> Diphosphate + 3-Nonaprenyl-4-hydroxybenzoate (R07273, EC 2.5.1.39). Catalysed by 4-hydroxybenzoate polyprenyltransferase: EYB26_008512.
- L-Aspartate <=> Oxaloacetate. L-Aspartate + 2-Oxoglutarate <=> Oxaloacetate + L-Glutamate (R00355, EC 2.6.1.1). Catalysed by aspartate aminotransferase, cytoplasmic: EYB26_000287, EYB26_004776; aspartate aminotransferase, mitochondrial: EYB26_005243.
- Oxaloacetate <=> Phosphoenolpyruvate. ATP + Oxaloacetate <=> ADP + Phosphoenolpyruvate + CO2 (R00341, EC 4.1.1.49). Catalysed by phosphoenolpyruvate carboxykinase (ATP): EYB26_001690.
- Pyruvate <=> Phosphoenolpyruvate. ATP + Pyruvate <=> ADP + Phosphoenolpyruvate (R00200, EC 2.7.1.40). Catalysed by pyruvate kinase: EYB26_007920.
- Pyruvate <=> Acetyl-CoA. Pyruvate + CoA + NAD+ <=> Acetyl-CoA + CO2 + NADH + H+ (R00209, EC 1.2.1.104). Catalysed by pyruvate dehydrogenase E1 component subunit alpha: EYB26_002600, EYB26_006907; pyruvate dehydrogenase E1 component subunit beta: EYB26_009152; dihydrolipoyl dehydrogenase: EYB26_004808; pyruvate dehydrogenase E2 component (dihydrolipoyllysine-residue acetyltransferase): EYB26_007386.
- Sinapyl alcohol <=> Syringyl lignin (R03919, EC 1.11.1.21). Catalysed by catalase-peroxidase: EYB26_006393.
- 3,4-Dihydroxy-L-phenylalanine <=> Dopamine. 3,4-Dihydroxy-L-phenylalanine <=> Dopamine + CO2 (R02080, EC 4.1.1.28). Catalysed by aromatic-L-amino-acid/L-tryptophan decarboxylase: EYB26_009175.
- Dopamine <=> 3,4-Dihydroxyphenylacetaldehyde. Dopamine + H2O + Oxygen <=> 3,4-Dihydroxyphenylacetaldehyde + Ammonia + Hydrogen peroxide (R04300, EC 1.4.3.21, 1.4.3.4). Catalysed by monoamine oxidase: EYB26_008434; primary-amine oxidase: EYB26_002225, EYB26_002386, EYB26_003070, EYB26_004810, EYB26_005549, EYB26_009454, EYB26_009845.
- L-Tyrosine <=> 3,4-Dihydroxy-L-phenylalanine. L-Tyrosine + Oxygen <=> 3,4-Dihydroxy-L-phenylalanine + H2O (R00731, EC 1.14.18.1). Catalysed by tyrosinase: EYB26_000106, EYB26_005676, EYB26_006536.
- L-Tyrosine <=> 3-(4-Hydroxyphenyl)pyruvate. L-Tyrosine + 2-Oxoglutarate <=> 3-(4-Hydroxyphenyl)pyruvate + L-Glutamate (R00734, EC 2.6.1.1, 2.6.1.5, 2.6.1.57, 2.6.1.9). Catalysed by histidinol-phosphate aminotransferase: EYB26_006131; aromatic amino acid aminotransferase I / 2-aminoadipate transaminase: EYB26_001982; aspartate aminotransferase, cytoplasmic: EYB26_000287, EYB26_004776; aspartate aminotransferase, mitochondrial: EYB26_005243.
- L-Tyrosine <=> Tyramine. L-Tyrosine <=> Tyramine + CO2 (R00736, EC 4.1.1.28). Catalysed by aromatic-L-amino-acid/L-tryptophan decarboxylase: EYB26_009175.
- Tyramine <=> Dopamine. Tyramine + Oxygen + NADH + H+ <=> Dopamine + NAD+ + H2O (R02383, EC 1.14.18.1). Catalysed by tyrosinase: EYB26_000106, EYB26_005676, EYB26_006536.
- Coniferyl alcohol <=> Guaiacyl lignin (R02596, EC 1.11.1.21). Catalysed by catalase-peroxidase: EYB26_006393.
- 4-Coumaryl alcohol <=> p-Hydroxyphenyl lignin (R04007, EC 1.11.1.21). Catalysed by catalase-peroxidase: EYB26_006393.
- Geranylgeranyl diphosphate <=> all-trans-Hexaprenyl diphosphate. Geranylgeranyl diphosphate + 2 Isopentenyl diphosphate <=> all-trans-Hexaprenyl diphosphate + 2 Diphosphate (R09246, EC 2.5.1.82). Catalysed by hexaprenyl diphosphate synthase: EYB26_009001.
- Dimethylallyl diphosphate <=> tRNA containing 6-isopentenyladenosine. Dimethylallyl diphosphate + tRNA adenine <=> Diphosphate + tRNA containing 6-isopentenyladenosine (R01122, EC 2.5.1.75). Catalysed by tRNA dimethylallyltransferase: EYB26_009649.
- Menaquinone <=> Menaquinol. Menaquinone + H+ + NADH <=> Menaquinol + NAD+ (R02964, EC 1.6.5.2). Catalysed by NAD(P)H dehydrogenase (quinone): EYB26_003319, EYB26_006989, EYB26_008532.
- Phylloquinol <=> Phylloquinone. Phylloquinone + NADH + H+ <=> Phylloquinol + NAD+ (R03816, EC 1.6.5.2). Catalysed by NAD(P)H dehydrogenase (quinone): EYB26_003319, EYB26_006989, EYB26_008532.
- Roquefortine D <=> Roquefortine C (R12440, EC 1.-.-.-). Catalysed by gliotoxin/aspirochlorine/mycotoxins biosynthesis cytochrome P450 monooxygenase: EYB26_001586.
- Histidyltryptophyldiketopiperazine <=> Dehydrohistidyltryptophyldiketopiperazine (R12438, EC 1.-.-.-). Catalysed by gliotoxin/aspirochlorine/mycotoxins biosynthesis cytochrome P450 monooxygenase: EYB26_001586.
- L-Glutamate <=> 2-Oxoglutarate. 2 L-Glutamate + NAD+ <=> L-Glutamine + 2-Oxoglutarate + NADH + H+ (R00093, EC 1.4.1.14). Catalysed by glutamate synthase (NADH): EYB26_006835.
- 2-Oxoglutarate <=> (R)-2-Hydroxybutane-1,2,4-tricarboxylate. Acetyl-CoA + H2O + 2-Oxoglutarate <=> (R)-2-Hydroxybutane-1,2,4-tricarboxylate + CoA (R00271, EC 2.3.3.14). Catalysed by homocitrate synthase: EYB26_005247.
- (R)-2-Hydroxybutane-1,2,4-tricarboxylate <=> (Z)-But-1-ene-1,2,4-tricarboxylate. (R)-2-Hydroxybutane-1,2,4-tricarboxylate <=> (Z)-But-1-ene-1,2,4-tricarboxylate + H2O (R03444, EC 4.2.1.-). Catalysed by homoaconitase: EYB26_001099.
- 2-Oxoglutarate <=> Succinyl-CoA. 2-Oxoglutarate + CoA + NAD+ <=> Succinyl-CoA + CO2 + NADH + H+ (R08549, EC 1.2.1.105). Catalysed by 2-oxoglutarate dehydrogenase E1 component: EYB26_005385; dihydrolipoyl dehydrogenase: EYB26_004808; 2-oxoglutarate dehydrogenase E2 component (dihydrolipoamide succinyltransferase): EYB26_009123.
- L-Glutamate <=> L-Glutamyl 5-phosphate. ATP + L-Glutamate <=> ADP + L-Glutamyl 5-phosphate (R00239, EC 2.7.2.11). Catalysed by glutamate 5-kinase: EYB26_005638.
- L-Glutamate <=> N-Acetyl-L-glutamate. Acetyl-CoA + L-Glutamate <=> CoA + N-Acetyl-L-glutamate (R00259, EC 2.3.1.1). Catalysed by amino-acid N-acetyltransferase: EYB26_003609; glutamate N-acetyltransferase / amino-acid N-acetyltransferase: EYB26_004431.
- N-Acetyl-L-glutamate <=> N-Acetyl-L-glutamate 5-phosphate. ATP + N-Acetyl-L-glutamate <=> ADP + N-Acetyl-L-glutamate 5-phosphate (R02649, EC 2.7.2.8). Catalysed by N-acetyl-gamma-glutamyl-phosphate reductase / acetylglutamate kinase: EYB26_007258.
- Uroporphyrinogen I <=> Coproporphyrinogen I. Uroporphyrinogen I <=> Coproporphyrinogen I + 4 CO2 (R04972, EC 4.1.1.37). Catalysed by uroporphyrinogen decarboxylase: EYB26_008310.
- Coproporphyrinogen III <=> Coproporphyrin III. Coproporphyrinogen III + 3 Oxygen <=> Coproporphyrin III + 3 Hydrogen peroxide (R04178, EC 1.3.3.15). Catalysed by protoporphyrinogen/coproporphyrinogen III oxidase: EYB26_005947.
- Heme <=> Heme O. Heme + H2O + trans,trans-Farnesyl diphosphate <=> Heme O + Diphosphate (R07411, EC 2.5.1.141). Catalysed by heme o synthase: EYB26_007873.
- Heme O <=> Heme A. Heme O + H2O + 2 Acceptor <=> Heme A + 2 Reduced acceptor (R07412, EC 1.17.99.9). Catalysed by heme a synthase: EYB26_001685.
- 3-Phospho-D-glycerate <=> 3-Phospho-D-glyceroyl phosphate. ATP + 3-Phospho-D-glycerate <=> ADP + 3-Phospho-D-glyceroyl phosphate (R01512, EC 2.7.2.3). Catalysed by phosphoglycerate kinase: EYB26_003128.
- 3-Phospho-D-glycerate <=> 3-Phosphonooxypyruvate. 3-Phospho-D-glycerate + NAD+ <=> 3-Phosphonooxypyruvate + NADH + H+ (R01513, EC 1.1.1.95). Catalysed by D-3-phosphoglycerate dehydrogenase / 2-oxoglutarate reductase: EYB26_004676.
- L-Serine <=> Pyruvate. L-Serine <=> Pyruvate + Ammonia (R00220, EC 4.3.1.17, 4.3.1.19). Catalysed by threonine dehydratase: EYB26_007079, EYB26_009942; L-serine/L-threonine ammonia-lyase: EYB26_000862, EYB26_007108.
- L-Serine <=> O-Phospho-L-serine. O-Phospho-L-serine + H2O <=> L-Serine + Orthophosphate (R00582, EC 3.1.3.3). Catalysed by phosphoserine phosphatase: EYB26_008934.
- O-Phospho-L-serine <=> 3-Phosphonooxypyruvate. O-Phospho-L-serine + 2-Oxoglutarate <=> 3-Phosphonooxypyruvate + L-Glutamate (R04173, EC 2.6.1.52). Catalysed by phosphoserine aminotransferase: EYB26_004974.
- L-Serine <=> L-Cysteine. L-Serine + Hydrogen sulfide <=> L-Cysteine + H2O (R00891, EC 4.2.1.22). Catalysed by cystathionine beta-synthase: EYB26_005641.
- L-Serine <=> L-Cystathionine. L-Serine + L-Homocysteine <=> L-Cystathionine + H2O (R01290, EC 4.2.1.22). Catalysed by cystathionine beta-synthase: EYB26_005641.
- L-Cystathionine <=> L-Cysteine. L-Cystathionine + H2O <=> L-Cysteine + Ammonia + 2-Oxobutanoate (R01001, EC 4.4.1.1). Catalysed by cystathionine gamma-lyase: EYB26_007698.
- L-Cystathionine <=> L-Homocysteine. L-Cystathionine + H2O <=> L-Homocysteine + Ammonia + Pyruvate (R01286, EC 4.4.1.13). Catalysed by cysteine-S-conjugate beta-lyase: EYB26_004555.
- 2-Oxo-5-methylthiopentanoic acid <=> Homomethionine. 2-Oxo-5-methylthiopentanoic acid + L-Amino acid <=> Homomethionine + 2-Oxo acid (R08622, EC 2.6.1.-). Catalysed by branched-chain amino acid aminotransferase: EYB26_001202, EYB26_004070, EYB26_005028, EYB26_009381.
- L-Homocysteine <=> L-Methionine. 5-Methyltetrahydropteroyltri-L-glutamate + L-Homocysteine <=> Tetrahydropteroyltri-L-glutamate + L-Methionine (R04405, EC 2.1.1.14). Catalysed by 5-methyltetrahydropteroyltriglutamate--homocysteine methyltransferase: EYB26_004402.
- 2-Phospho-D-glycerate <=> Phosphoenolpyruvate. 2-Phospho-D-glycerate <=> Phosphoenolpyruvate + H2O (R00658, EC 4.2.1.11). Catalysed by enolase 1/2/3: EYB26_007165.
- 2-Phospho-D-glycerate <=> 3-Phospho-D-glycerate (R01518, EC 5.4.2.12). Catalysed by 2,3-bisphosphoglycerate-independent phosphoglycerate mutase: EYB26_003269.
- Ammonia <=> L-Glutamine. L-Glutamine + H2O <=> L-Glutamate + Ammonia (R00256, EC 6.3.5.5). Catalysed by carbamoyl-phosphate synthase large subunit: EYB26_007678; carbamoyl-phosphate synthase / aspartate carbamoyltransferase: EYB26_008391.
- L-Proline <=> (S)-1-Pyrroline-5-carboxylate. L-Proline + NAD+ <=> (S)-1-Pyrroline-5-carboxylate + NADH + H+ (R01248, EC 1.5.1.2). Catalysed by pyrroline-5-carboxylate reductase: EYB26_003572, EYB26_007325.
- L-Proline <=> (S)-1-Pyrroline-5-carboxylate. L-Proline + NADP+ <=> (S)-1-Pyrroline-5-carboxylate + NADPH + H+ (R01251, EC 1.5.1.2). Catalysed by pyrroline-5-carboxylate reductase: EYB26_003572, EYB26_007325.
- ATP + Glycerol <=> ADP + sn-Glycerol 3-phosphate (R00847, EC 2.7.1.30). Catalysed by glycerol kinase: EYB26_005373, EYB26_005840.
- Links sn-Glycerol 3-phosphate and Glycerol. sn-Glycerol 3-phosphate + H2O <=> Glycerol + Orthophosphate (R00841, EC 3.1.3.21). Catalysed by glycerol-1-phosphatase: EYB26_003108.
- ATP + Glycerone <=> ADP + Glycerone phosphate (R01011, EC 2.7.1.29). Catalysed by triose/dihydroxyacetone kinase / FAD-AMP lyase (cyclizing): EYB26_001827, EYB26_008813.
- ADP <=> ATP. ATP + H2O <=> ADP + Orthophosphate (R00086, EC 3.6.1.5). Catalysed by Golgi apyrase: EYB26_001802.
- Links 1-Acylglycerol and Glycerol. 1-Acylglycerol + H2O <=> Glycerol + Fatty acid (R01351, EC 3.1.1.23). Catalysed by acylglycerol lipase: EYB26_005209.
- Links D-Glyceraldehyde and D-Glycerate. D-Glyceraldehyde + NAD+ + H2O <=> D-Glycerate + NADH + H+ (R01752, EC 1.2.1.3). Catalysed by aldehyde dehydrogenase (NAD+): EYB26_002486, EYB26_006096, EYB26_006542, EYB26_008367, EYB26_008793, EYB26_009846.
- Links Triacylglycerol and 1,2-Diacyl-sn-glycerol. Triacylglycerol + H2O <=> 1,2-Diacyl-sn-glycerol + Fatty acid (R02250, EC 3.1.1.3). Catalysed by triacylglycerol lipase: EYB26_009546; TAG lipase / steryl ester hydrolase / phospholipase A2 / LPA acyltransferase: EYB26_007869; TAG lipase / lysophosphatidylethanolamine acyltransferase: EYB26_003298; lipase ATG15: EYB26_003080, EYB26_003509, EYB26_006158.
- 1,2-Diacyl-sn-glycerol <=> Phosphatidate. Phosphatidate + H2O <=> 1,2-Diacyl-sn-glycerol + Orthophosphate (R02239, EC 3.1.3.4). Catalysed by phosphatidate phosphatase LPIN: EYB26_006082; diacylglycerol diphosphate phosphatase / phosphatidate phosphatase: EYB26_003835, EYB26_008038.
- CDP-diacylglycerol <=> Phosphatidylserine. CDP-diacylglycerol + L-Serine <=> CMP + Phosphatidylserine (R01800, EC 2.7.8.8). Catalysed by CDP-diacylglycerol---serine O-phosphatidyltransferase: EYB26_004076.
- Phosphatidylserine <=> Phosphatidylethanolamine. Phosphatidylserine <=> Phosphatidylethanolamine + CO2 (R02055, EC 4.1.1.65). Catalysed by phosphatidylserine decarboxylase: EYB26_000353, EYB26_002755.
- Phosphatidylethanolamine <=> Phosphatidate. Phosphatidylethanolamine + H2O <=> Ethanolamine + Phosphatidate (R02051, EC 3.1.4.4). Catalysed by phospholipase D1/2: EYB26_002324, EYB26_007384, EYB26_009099.
- Phosphatidate <=> CDP-diacylglycerol. CTP + Phosphatidate <=> Diphosphate + CDP-diacylglycerol (R01799, EC 2.7.7.41). Catalysed by phosphatidate cytidylyltransferase: EYB26_006911.
- Phosphatidylcholine <=> Phosphatidate. Phosphatidylcholine + H2O <=> Phosphatidate + Choline (R01310, EC 3.1.4.4). Catalysed by phospholipase D1/2: EYB26_002324, EYB26_007384, EYB26_009099.
- Phosphatidate <=> 1-Acyl-sn-glycerol 3-phosphate. Phosphatidate + CoA <=> 1-Acyl-sn-glycerol 3-phosphate + Acyl-CoA (R02241, EC 2.3.1.51). Catalysed by lysophosphatidate acyltransferase: EYB26_005745; lysophospholipid acyltransferase: EYB26_009669; TAG lipase / steryl ester hydrolase / phospholipase A2 / LPA acyltransferase: EYB26_007869; 1-acylglycerol-3-phosphate O-acyltransferase: EYB26_000697.
- Phosphatidylcholine <=> 1,2-Diacyl-sn-glycerol. Phosphatidylcholine + H2O <=> 1,2-Diacyl-sn-glycerol + Choline phosphate (R01312, EC 3.1.4.3). Catalysed by phospholipase C: EYB26_004599, EYB26_006150, EYB26_006540, EYB26_006662.
- Links 1,2-Diacyl-sn-glycerol and Triacylglycerol. Phospholipid + 1,2-Diacyl-sn-glycerol <=> Lysophospholipid + Triacylglycerol (R05333, EC 2.3.1.158). Catalysed by phospholipid:diacylglycerol acyltransferase: EYB26_001046.
- Links Triacylglycerol and 1,2-Diacyl-sn-glycerol. Triacylglycerol + CoA <=> 1,2-Diacyl-sn-glycerol + Acyl-CoA (R02251, EC 2.3.1.20). Catalysed by diacylglycerol O-acyltransferase 1: EYB26_005723.
- 1,2-Diacyl-sn-glycerol <=> Phosphatidate. CTP + 1,2-Diacyl-sn-glycerol <=> CDP + Phosphatidate (R09944, EC 2.7.1.174). Catalysed by diacylglycerol kinase (CTP): EYB26_000413.
- Phosphatidylcholine <=> (9Z,12Z,15Z)-Octadecatrienoic acid. Phosphatidylcholine + H2O <=> 1-Acyl-sn-glycero-3-phosphocholine + (9Z,12Z,15Z)-Octadecatrienoic acid (R07859, EC 3.1.1.4). Catalysed by TAG lipase / steryl ester hydrolase / phospholipase A2 / LPA acyltransferase: EYB26_007869; cytosolic phospholipase A2: EYB26_007340, EYB26_007502.
- Phosphatidylethanolamine <=> 1,2-Diacyl-sn-glycerol. Phosphatidylethanolamine + H2O <=> 1,2-Diacyl-sn-glycerol + Ethanolamine phosphate (R02052, EC 3.1.4.3). Catalysed by phospholipase C: EYB26_004599, EYB26_006150, EYB26_006540, EYB26_006662.
- Phosphatidylethanolamine <=> Phosphatidyl-N-methylethanolamine. S-Adenosyl-L-methionine + Phosphatidylethanolamine <=> S-Adenosyl-L-homocysteine + Phosphatidyl-N-methylethanolamine (R02056, EC 2.1.1.17). Catalysed by phosphatidylethanolamine/phosphatidyl-N-methylethanolamine N-methyltransferase: EYB26_003294; phosphatidylethanolamine N-methyltransferase: EYB26_004468.
- Phosphatidyl-N-methylethanolamine <=> Phosphatidyl-N-dimethylethanolamine. S-Adenosyl-L-methionine + Phosphatidyl-N-methylethanolamine <=> S-Adenosyl-L-homocysteine + Phosphatidyl-N-dimethylethanolamine (R03424, EC 2.1.1.71). Catalysed by phosphatidylethanolamine/phosphatidyl-N-methylethanolamine N-methyltransferase: EYB26_003294.
- Phosphatidyl-N-dimethylethanolamine <=> Phosphatidylcholine. S-Adenosyl-L-methionine + Phosphatidyl-N-dimethylethanolamine <=> S-Adenosyl-L-homocysteine + Phosphatidylcholine (R01320, EC 2.1.1.71). Catalysed by phosphatidylethanolamine/phosphatidyl-N-methylethanolamine N-methyltransferase: EYB26_003294.
- Phosphatidylethanolamine <=> 1,2-Diacyl-sn-glycerol. CDP-ethanolamine + 1,2-Diacyl-sn-glycerol <=> CMP + Phosphatidylethanolamine (R02057, EC 2.7.8.1). Catalysed by ethanolaminephosphotransferase: EYB26_007760, EYB26_008919.
- ADP <=> ATP. ATP + NDP <=> ADP + Nucleoside triphosphate (R00331, EC 2.7.4.6). Catalysed by nucleoside-diphosphate kinase: EYB26_004264.
- L-Ornithine <=> L-Glutamate 5-semialdehyde. L-Ornithine + 2-Oxoglutarate <=> L-Glutamate 5-semialdehyde + L-Glutamate (R00667, EC 2.6.1.13). Catalysed by ornithine--oxo-acid transaminase: EYB26_008060, EYB26_008523.
- L-Glutamate 5-semialdehyde <=> L-Glutamyl 5-phosphate. L-Glutamate 5-semialdehyde + Orthophosphate + NADP+ <=> L-Glutamyl 5-phosphate + NADPH + H+ (R03313, EC 1.2.1.41). Catalysed by glutamate-5-semialdehyde dehydrogenase: EYB26_005621.
- N-Acetyl-L-glutamate 5-semialdehyde <=> N-Acetyl-L-glutamate 5-phosphate. N-Acetyl-L-glutamate 5-semialdehyde + Orthophosphate + NADP+ <=> N-Acetyl-L-glutamate 5-phosphate + NADPH + H+ (R03443, EC 1.2.1.38). Catalysed by N-acetyl-gamma-glutamyl-phosphate reductase / acetylglutamate kinase: EYB26_007258.
- L-Ornithine <=> Putrescine. L-Ornithine <=> Putrescine + CO2 (R00670, EC 4.1.1.17). Catalysed by ornithine decarboxylase: EYB26_007094.
- N-Methylputrescine <=> 1-Methylpyrrolinium. N-Methylputrescine + Oxygen + H+ <=> 1-Methylpyrrolinium + Hydrogen peroxide + Ammonia (R04027, EC 1.4.3.21). Catalysed by primary-amine oxidase: EYB26_002225, EYB26_002386, EYB26_003070, EYB26_004810, EYB26_005549, EYB26_009454, EYB26_009845.
- S-Adenosylmethioninamine + Putrescine <=> Spermidine. S-Adenosylmethioninamine + Putrescine <=> 5'-Methylthioadenosine + Spermidine (R01920, EC 2.5.1.16). Catalysed by spermidine synthase: EYB26_002893.
- sn-Glycerol 3-phosphate <=> Glycerone phosphate. sn-Glycerol 3-phosphate + NAD+ <=> Glycerone phosphate + NADH + H+ (R00842, EC 1.1.1.8). Catalysed by glycerol-3-phosphate dehydrogenase (NAD+): EYB26_004945.
- sn-Glycerol 3-phosphate <=> Glycerone phosphate. sn-Glycerol 3-phosphate + FAD <=> Glycerone phosphate + FADH2 (R00848, EC 1.1.5.3). Catalysed by glycerol-3-phosphate dehydrogenase: EYB26_003347.
